Phenylalanine, tyrosine and tryptophan biosynthesis in Lactiplantibacillus plantarum WCFS1
Subsystem of Koduru2022 - Lactobacillus plantarum WCFS1  (mifne/co-cultivation-metabolic-atlas), a genome-scale metabolic model of Lactiplantibacillus plantarum WCFS1. It holds 33 reactions and 32 genes.

reaction | equation | compartment | EC | gene rule | PMID
3-deoxy-D-arabino-heptulosonate 7-phosphate synthetase | D-Erythrose 4-phosphate + H2O + Phosphoenolpyruvate → 2-Dehydro-3-deoxy-D-arabino-heptonate 7-phosphate + Phosphate | cytoplasm | - | COBRAProtein164 | -
3-dehydroquinate synthase | 2-Dehydro-3-deoxy-D-arabino-heptonate 7-phosphate → 3-Dehydroquinate + Phosphate | cytoplasm | 4.2.3.4 | COBRAProtein268 | -
3-dehydroquinate dehydratase | 3-Dehydroquinate ⇌ 3-Dehydroshikimate + H2O | cytoplasm | - | COBRAProtein266 or COBRAProtein267 | -
shikimate dehdrogenase | 3-Dehydroshikimate + H+ + Nicotinamide adenine dinucleotide phosphate - reduced ⇌ Nicotinamide adenine dinucleotide phosphate + Shikimate | cytoplasm | - | COBRAProtein739 or COBRAProtein741 or COBRAProtein742 or COBRAProtein740 | -
shikimate kinase | ATP + Shikimate → ADP + H+ + Shikimate 5-phosphate | cytoplasm | 2.7.1.71 | COBRAProtein743 | -
3-phosphoshikimate 1-carboxyvinyltransferase | Phosphoenolpyruvate + Shikimate 5-phosphate ⇌ 5-O-(1-Carboxyvinyl)-3-phosphoshikimate + Phosphate | cytoplasm | 2.5.1.19 | COBRAProtein676 | -
chorismate synthase | 5-O-(1-Carboxyvinyl)-3-phosphoshikimate → Chorismate + Phosphate | cytoplasm | 4.2.3.5 | COBRAProtein165 | -
anthranilate synthase | Chorismate + L-Glutamine → Anthranilate + L-Glutamate + H+ + Pyruvate | cytoplasm | - | COBRAProtein97 and COBRAProtein98 | -
anthranilate phosphoribosyltransferase | Anthranilate + 5-Phospho-alpha-D-ribose 1-diphosphate → Diphosphate + N-(5-Phospho-D-ribosyl)anthranilate | cytoplasm | 2.4.2.18 | COBRAProtein96 | -
phosphoribosylanthranilate isomerase | N-(5-Phospho-D-ribosyl)anthranilate ⇌ 1-(2-Carboxyphenylamino)-1-deoxy-D-ribulose 5-phosphate | cytoplasm | 5.3.1.24 | COBRAProtein664 | -
indole-3-glycerol-phosphate synthase | 1-(2-Carboxyphenylamino)-1-deoxy-D-ribulose 5-phosphate + H+ → C-(3-Indolyl)-glycerol 3-phosphate + CO2 + H2O | cytoplasm | 4.1.1.48 | COBRAProtein451 | -
indole-3-glycerol-phosphate lyase | C-(3-Indolyl)-glycerol 3-phosphate ⇌ Glyceraldehyde 3-phosphate + Indole | cytoplasm | 4.1.2.8, 4.2.1.20 | COBRAProtein827 and COBRAProtein828 | -
tryptophan synthase subunit beta | Indole + L-Serine → H2O + L-Tryptophan | cytoplasm | 4.2.1.122, 4.2.1.20 | COBRAProtein827 and COBRAProtein828 | -
aromatic amino acid aminotransferase phenylalanine | Indolepyruvate + L-Phenylalanine ⇌ Phenylpyruvate + L-Tryptophan | cytoplasm | - | COBRAProtein446 | -
phenylalanine transaminase | 2-Oxoglutarate + L-Phenylalanine ⇌ L-Glutamate + Phenylpyruvate | cytoplasm | - | COBRAProtein85 or COBRAProtein86 or COBRAProtein120 or COBRAProtein446 | -
tyrosine transaminase | 2-Oxoglutarate + L-Tyrosine ⇌ 3-(4-Hydroxyphenyl)pyruvate + L-Glutamate | cytoplasm | 2.6.1.1, 2.6.1.5, 2.6.1.57 | COBRAProtein446 | -
aromatic amino acid aminotransferase tyrosine | 4-Methyl-2-oxopentanoate + L-Tyrosine ⇌ 3-(4-Hydroxyphenyl)pyruvate + L-Leucine | cytoplasm | - | COBRAProtein668 | -
aromatic amino acid aminotransferase tyrosine | (S)-3-Methyl-2-oxopentanoate + L-Tyrosine ⇌ 3-(4-Hydroxyphenyl)pyruvate + L-Isoleucine | cytoplasm | - | COBRAProtein666 | -
aromatic amino acid aminotransferase tyrosine | Indolepyruvate + L-Tyrosine ⇌ 3-(4-Hydroxyphenyl)pyruvate + L-Tryptophan | cytoplasm | - | COBRAProtein449 | -
aromatic amino acid aminotransferase tyrosine | Phenylpyruvate + L-Tyrosine ⇌ 3-(4-Hydroxyphenyl)pyruvate + L-Phenylalanine | cytoplasm | - | COBRAProtein781 | -
aromatic amino acid aminotransferase phenylalanine | 4-Methyl-2-oxopentanoate + L-Phenylalanine ⇌ L-Leucine + Phenylpyruvate | cytoplasm | - | COBRAProtein446 | -
aromatic amino acid aminotransferase tryptophan | 4-Methyl-2-oxopentanoate + L-Tryptophan ⇌ Indolepyruvate + L-Leucine | cytoplasm | - | COBRAProtein85 or COBRAProtein120 or COBRAProtein446 | -
aromatic amino acid aminotransferase tryptophan | (S)-3-Methyl-2-oxopentanoate + L-Tryptophan ⇌ L-Isoleucine + Indolepyruvate | cytoplasm | - | COBRAProtein85 or COBRAProtein120 or COBRAProtein446 | -
aromatic amino acid aminotransferase phenylalanine | (S)-3-Methyl-2-oxopentanoate + L-Phenylalanine ⇌ L-Isoleucine + Phenylpyruvate | cytoplasm | - | COBRAProtein446 | -
Phenylpyruvate decarboxylase | H+ + Phenylpyruvate → CO2 + Phenylacetaldehyde | cytoplasm | - | COBRAProtein173 | -
phenylpyruvate oxidation (chemical) | O2 + Phenylpyruvate → Benzaldehyde + H+ + Oxalate | cytoplasm | - | - | -
aromatic amino acid aminotransferase | L-Glutamate + keto-Phenylpyruvate ⇌ 2-Oxoglutarate + L-Phenylalanine | cytoplasm | - | COBRAProtein860 or COBRAProtein85 | -
chorismate mutase | Chorismate → Prephenate | cytoplasm | 5.4.99.5 | COBRAProtein164 | -
Prephenate dehydratase | H+ + Prephenate → CO2 + H2O + Phenylpyruvate | cytoplasm | - | COBRAProtein637 | -
prephenate dehydrogenase | Nicotinamide adenine dinucleotide + Prephenate → 3-(4-Hydroxyphenyl)pyruvate + CO2 + Nicotinamide adenine dinucleotide - reduced | cytoplasm | 1.3.1.12 | COBRAProtein660 | -
shikimate:NAD+ 3-oxidoreductase | 3-Dehydroshikimate + H+ + Nicotinamide adenine dinucleotide - reduced → Nicotinamide adenine dinucleotide + Shikimate | cytoplasm | - | COBRAProtein739 | -
Indole 3 acetamide amidohydrolase | H2O + Indole 3 acetamide → Indole 3 acetate + Ammonium | cytoplasm | 3.5.1.4 | COBRAProtein836 | -
2-keto-4-pentenoate hydratase | H2O + 2-Oxopent-4-enoate ⇌ 4-Hydroxy-2-oxopentanoate | cytoplasm | 4.2.1.80 | COBRAProtein11 | -

Genes: COBRAProtein96, COBRAProtein97, COBRAProtein98, COBRAProtein164, COBRAProtein165, COBRAProtein266, COBRAProtein267, COBRAProtein268, COBRAProtein451, COBRAProtein637, COBRAProtein85, COBRAProtein86, COBRAProtein120, COBRAProtein446, COBRAProtein173, COBRAProtein660, COBRAProtein664, COBRAProtein676, COBRAProtein739, COBRAProtein741, COBRAProtein742, COBRAProtein740, COBRAProtein743, COBRAProtein668, COBRAProtein666, COBRAProtein449, COBRAProtein781, COBRAProtein827, COBRAProtein828, COBRAProtein836, COBRAProtein860, COBRAProtein11